AA7 (Toepfer-Lab/C7-maize-syncom): Cell Envelope Biosynthesis
Organism: an organism or community that the file does not name
48 reactions and 46 genes.
The model file names no subsystems; reactions are grouped by the subsystem or pathway that their identifiers have in BiGG, VMH, KEGG or MetaCyc, so a group may be only a fragment of its pathway.

reaction | equation | compartment | EC | gene rule | PMID
3OAR40: 3-oxoacyl-[acyl-carrier-protein] reductase (n-C4:0) | Acetoacetyl-ACP + H+ + Nicotinamide adenine dinucleotide phosphate - reduced <=> (3R)-3-Hydroxyacyl-[acyl-carrier protein] + Nicotinamide adenine dinucleotide phosphate | cytosol | 1.1.1.100 | WP_027918865.1 or WP_027919443.1 or WP_079227309.1 or WP_079227312.1 or WP_079227663.1 or WP_079228481.1 | -
3HAD40: 3-hydroxyacyl-[acyl-carrier-protein] dehydratase (n-C4:0) | (3R)-3-Hydroxyacyl-[acyl-carrier protein] => But-2-enoyl-[acyl-carrier protein] + H2O | cytosol | 4.2.1.58 | WP_003252314.1 or WP_012315334.1 | -
ALAALAr: D-alanine-D-alanine ligase (reversible) | 2 D-Alanine + ATP <=> ADP + D-Alanyl-D-alanine + H+ + Phosphate | cytosol | 6.3.2.4 | WP_079226642.1 | -
UGMDDS: UDP-N-acetylmuramoyl-L-alanyl-D-glutamyl-meso-2,6-diaminopimeloyl-D-alanyl-D-alanine synthetase | D-Alanyl-D-alanine + ATP + UDP-N-acetylmuramoyl-L-alanyl-D-gamma-glutamyl-meso-2,6-diaminopimelate => ADP + H+ + Phosphate + UDP-N-acetylmuramoyl-L-alanyl-D-glutamyl-meso-2,6-diaminopimeloyl-D-alanyl-D-alanine | cytosol | 6.3.2.10 | WP_079226636.1 | -
PAPPT3: Phospho-N-acetylmuramoyl-pentapeptide-transferase (meso-2,6-diaminopimelate) | Undecaprenyl phosphate + UDP-N-acetylmuramoyl-L-alanyl-D-glutamyl-meso-2,6-diaminopimeloyl-D-alanyl-D-alanine => Undecaprenyl-diphospho-N-acetylmuramoyl-L-alanyl-D-glutamyl-meso-2,6-diaminopimeloyl-D-alanyl-D-alanine + UMP | cytosol | 2.7.8.13 | WP_079226637.1 | -
UAGPT3: UDP-N-acetylglucosamine-N-acetylmuramyl-(pentapeptide)pyrophosphoryl-undecaprenol N-acetylglucosamine transferase | UDP-N-acetyl-D-glucosamine + Undecaprenyl-diphospho-N-acetylmuramoyl-L-alanyl-D-glutamyl-meso-2,6-diaminopimeloyl-D-alanyl-D-alanine => H+ + Undecaprenyl-diphospho-N-acetylmuramoyl-(N-acetylglucosamine)-L-ala-D-glu-meso-2,6-diaminopimeloyl-D-ala-D-ala + UDP | cytosol | 2.4.1.227 | WP_079226640.1 | -
ETHAAL: Ethanolamine ammonia-lyase | Ethanolamine => Acetaldehyde + Ammonium | cytosol | 4.3.1.7 | WP_079226391.1 and WP_079226392.1 | -
FACOAL100t2pp: Fatty-acid-CoA ligase (decanoate transport via vectoral Co-A coupling) | ATP [cytosol] + Coenzyme A [cytosol] + Decanoate (n-C10:0) [periplasm] + H+ [periplasm] => AMP [cytosol] + Decanoyl-CoA (n-C10:0CoA) [cytosol] + H+ [cytosol] + Diphosphate [cytosol] | several | - | WP_079227432.1 or WP_079228961.1 or WP_079229257.1 or WP_079229258.1 | -
FACOAE100: Fatty-acid-CoA thioesterase (decanoate) | Decanoyl-CoA (n-C10:0CoA) + H2O => Coenzyme A + Decanoate (n-C10:0) + H+ | cytosol | 3.1.2.2 | WP_027917732.1 or WP_079227210.1 or WP_079228744.1 | -
AACPS8: Acyl-[acyl-carrier-protein] synthetase  (n-C10:0) | Acyl carrier protein + ATP + Decanoate (n-C10:0) => AMP + Decanoyl-ACP (n-C10:0ACP) + Diphosphate | cytosol | 6.2.1.20 | WP_008096410.1 | -
FA100ACPHi: Fatty-acyl-ACP hydrolase | Decanoyl-ACP (n-C10:0ACP) + H2O => Acyl carrier protein + Decanoate (n-C10:0) + H+ | cytosol | 3.1.2.21 | WP_079226671.1 | -
AACPS1: Acyl-[acyl-carrier-protein] synthetase (n-C14:0) | Acyl carrier protein + ATP + Tetradecanoate (n-C14:0) => AMP + Myristoyl-ACP (n-C14:0ACP) + Diphosphate | cytosol | 6.2.1.20 | WP_008096410.1 | -
FA140ACPHi: Fatty-acyl-ACP hydrolase | H2O + Myristoyl-ACP (n-C14:0ACP) => Acyl carrier protein + H+ + Tetradecanoate (n-C14:0) | cytosol | 3.1.2.14 | WP_079226671.1 | -
AACPS3: Acyl-[acyl-carrier-protein] synthetase  (n-C16:0) | Acyl carrier protein + ATP + Hexadecanoate (n-C16:0) => AMP + Palmitoyl-ACP (n-C16:0ACP) + Diphosphate | cytosol | 6.2.1.20 | WP_008096410.1 | -
FA160ACPHi: Fatty-acyl-ACP hydrolase | H2O + Palmitoyl-ACP (n-C16:0ACP) => Acyl carrier protein + H+ + Hexadecanoate (n-C16:0) | cytosol | 3.1.2.14 | WP_079226671.1 | -
AACPS5: Acyl-[acyl-carrier-protein] synthetase  (n-C18:1) | Acyl carrier protein + ATP + Octadecenoate (n-C18:1) => AMP + Cis-octadec-11-enoyl-[acyl-carrier protein] (n-C18:1) + Diphosphate | cytosol | - | WP_008096410.1 | -
FACOAL120t2pp: Fatty-acid-CoA ligase (dodecanoate transport via vectoral Co-A coupling) | ATP [cytosol] + Coenzyme A [cytosol] + Dodecanoate (n-C12:0) [periplasm] + H+ [periplasm] => AMP [cytosol] + Dodecanoyl-CoA (n-C12:0CoA) [cytosol] + H+ [cytosol] + Diphosphate [cytosol] | several | - | WP_079227432.1 or WP_079228961.1 or WP_079229257.1 or WP_079229258.1 | -
FACOAE120: Fatty-acid-CoA thioesterase (dodecanoate) | Dodecanoyl-CoA (n-C12:0CoA) + H2O => Coenzyme A + Dodecanoate (n-C12:0) + H+ | cytosol | 3.1.2.2 | WP_027917732.1 or WP_079227210.1 or WP_079228744.1 | -
FACOAL140t2pp: Fatty-acid-CoA ligase (tetradecanoate transport via vectoral Co-A coupling) | ATP [cytosol] + Coenzyme A [cytosol] + H+ [periplasm] + Tetradecanoate (n-C14:0) [periplasm] => AMP [cytosol] + H+ [cytosol] + Diphosphate [cytosol] + Tetradecanoyl-CoA (n-C14:0CoA) [cytosol] | several | - | WP_079227432.1 or WP_079228961.1 or WP_079229257.1 or WP_079229258.1 | -
FACOAE140: Fatty-acid-CoA thioesterase (tetradecanoate) | H2O + Tetradecanoyl-CoA (n-C14:0CoA) => Coenzyme A + H+ + Tetradecanoate (n-C14:0) | cytosol | 3.1.2.2 | WP_027917732.1 or WP_079227210.1 or WP_079228744.1 or WP_079230282.1 | -
FACOAL141t2pp: Fatty-acid-CoA ligase (tetradecenoate transport via vectoral Co-A coupling) | ATP [cytosol] + Coenzyme A [cytosol] + H+ [periplasm] + Tetradecenoate (n-C14:1) [periplasm] => AMP [cytosol] + H+ [cytosol] + Diphosphate [cytosol] + Tetradecenoyl-CoA (n-C14:1CoA) [cytosol] | several | - | WP_079227432.1 or WP_079228961.1 or WP_079229257.1 or WP_079229258.1 | -
FACOAE141: Fatty-acid-CoA thioesterase (tetradecenoate) | H2O + Tetradecenoyl-CoA (n-C14:1CoA) => Coenzyme A + H+ + Tetradecenoate (n-C14:1) | cytosol | - | WP_027917732.1 or WP_079227210.1 or WP_079228744.1 | -
FACOAL160t2pp: Fatty-acid-CoA ligase (hexadecanoate transport via vectoral Co-A coupling) | ATP [cytosol] + Coenzyme A [cytosol] + H+ [periplasm] + Hexadecanoate (n-C16:0) [periplasm] => AMP [cytosol] + H+ [cytosol] + Palmitoyl-CoA (n-C16:0CoA) [cytosol] + Diphosphate [cytosol] | several | - | WP_079227432.1 or WP_079228961.1 or WP_079229257.1 or WP_079229258.1 | -
FACOAE160: Fatty-acid-CoA thioesterase (hexadecanoate) | H2O + Palmitoyl-CoA (n-C16:0CoA) => Coenzyme A + H+ + Hexadecanoate (n-C16:0) | cytosol | 3.1.2.2, 3.1.2.22 | WP_027917732.1 or WP_079226332.1 or WP_079227210.1 or WP_079228744.1 or WP_079230282.1 | -
FACOAL161t2pp: Fatty-acid-CoA ligase (hexadecenoate transport via vectoral Co-A coupling) | ATP [cytosol] + Coenzyme A [cytosol] + H+ [periplasm] + Hexadecenoate (n-C16:1) [periplasm] => AMP [cytosol] + H+ [cytosol] + Hexadecenoyl-CoA (n-C16:1CoA) [cytosol] + Diphosphate [cytosol] | several | - | WP_079227432.1 or WP_079228961.1 or WP_079229257.1 or WP_079229258.1 | -
FACOAE161: Fatty-acid-CoA thioesterase (hexadecenoate) | H2O + Hexadecenoyl-CoA (n-C16:1CoA) => Coenzyme A + H+ + Hexadecenoate (n-C16:1) | cytosol | - | WP_027917732.1 or WP_079227210.1 or WP_079228744.1 or WP_079230282.1 | -
FACOAL180t2pp: Fatty-acid-CoA ligase (octadecanoate transport via vectoral Co-A coupling) | ATP [cytosol] + Coenzyme A [cytosol] + H+ [periplasm] + Octadecanoate (n-C18:0) [periplasm] => AMP [cytosol] + H+ [cytosol] + Diphosphate [cytosol] + Stearoyl-CoA (n-C18:0CoA) [cytosol] | several | - | WP_079227432.1 or WP_079228961.1 or WP_079229257.1 or WP_079229258.1 | -
FACOAE180: Fatty-acid-CoA thioesterase (octadecanoate) | H2O + Stearoyl-CoA (n-C18:0CoA) => Coenzyme A + H+ + Octadecanoate (n-C18:0) | cytosol | 3.1.2.2 | WP_027917732.1 or WP_079227210.1 or WP_079228744.1 | -
FACOAL181t2pp: Fatty-acid-CoA ligase (octadecenoate transport via vectoral Co-A coupling) | ATP [cytosol] + Coenzyme A [cytosol] + H+ [periplasm] + Octadecenoate (n-C18:1) [periplasm] => AMP [cytosol] + H+ [cytosol] + Octadecenoyl-CoA (n-C18:1CoA) [cytosol] + Diphosphate [cytosol] | several | - | WP_079227432.1 or WP_079228961.1 or WP_079229257.1 or WP_079229258.1 | -
FACOAE181: Fatty-acid-CoA thioesterase (octadecenoate) | H2O + Octadecenoyl-CoA (n-C18:1CoA) => Coenzyme A + H+ + Octadecenoate (n-C18:1) | cytosol | - | WP_027917732.1 or WP_079227210.1 or WP_079228744.1 | -
FACOAL60t2pp: Fatty-acid-CoA ligase (hexanoate transport via vectoral Co-A coupling) | ATP [cytosol] + Coenzyme A [cytosol] + H+ [periplasm] + Hexanoate (n-C6:0) [periplasm] => AMP [cytosol] + H+ [cytosol] + Hexanoyl-CoA (n-C6:0CoA) [cytosol] + Diphosphate [cytosol] | several | - | WP_079227432.1 or WP_079228961.1 or WP_079229257.1 or WP_079229258.1 | -
FACOAE60: Fatty-acid-CoA thioesterase (hexanoate) | H2O + Hexanoyl-CoA (n-C6:0CoA) => Coenzyme A + H+ + Hexanoate (n-C6:0) | cytosol | - | WP_027917732.1 or WP_079227210.1 or WP_079228744.1 | -
FACOAL80t2pp: Fatty-acid-CoA ligase (octanoate transport via vectoral Co-A coupling) | ATP [cytosol] + Coenzyme A [cytosol] + H+ [periplasm] + Octanoate (n-C8:0) [periplasm] => AMP [cytosol] + H+ [cytosol] + Octanoyl-CoA (n-C8:0CoA) [cytosol] + Diphosphate [cytosol] | several | - | WP_079227432.1 or WP_079228961.1 or WP_079229257.1 or WP_079229258.1 | -
FACOAE80: Fatty-acid-CoA thioesterase (octanoate) | H2O + Octanoyl-CoA (n-C8:0CoA) => Coenzyme A + H+ + Octanoate (n-C8:0) | cytosol | - | WP_027917732.1 or WP_079227210.1 or WP_079228744.1 | -
G1PACT: Glucosamine-1-phosphate N-acetyltransferase | Acetyl-CoA + D-Glucosamine 1-phosphate => N-Acetyl-D-glucosamine 1-phosphate + Coenzyme A + H+ | cytosol | 2.3.1.157, 2.3.1.4 | WP_079226959.1 or WP_079230268.1 | -
UAGDP: UDP-N-acetylglucosamine diphosphorylase | N-Acetyl-D-glucosamine 1-phosphate + H+ + UTP => Diphosphate + UDP-N-acetyl-D-glucosamine | cytosol | 2.7.7.23 | WP_079226959.1 or WP_079230268.1 | -
UAGCVT: UDP-N-acetylglucosamine 1-carboxyvinyltransferase | Phosphoenolpyruvate + UDP-N-acetyl-D-glucosamine => Phosphate + UDP-N-acetyl-3-O-(1-carboxyvinyl)-D-glucosamine | cytosol | 2.5.1.7 | WP_079229594.1 | -
UAPGR: UDP-N-acetylenolpyruvoylglucosamine reductase | H+ + Nicotinamide adenine dinucleotide phosphate - reduced + UDP-N-acetyl-3-O-(1-carboxyvinyl)-D-glucosamine => Nicotinamide adenine dinucleotide phosphate + UDP-N-acetylmuramate | cytosol | 1.3.1.98 | WP_079227047.1 or WP_079228766.1 | -
UAMAS: UDP-N-acetylmuramoyl-L-alanine synthetase | L-Alanine + ATP + UDP-N-acetylmuramate => ADP + H+ + Phosphate + UDP-N-acetylmuramoyl-L-alanine | cytosol | 6.3.2.8 | WP_079226396.1 or WP_079226641.1 | -
UAMAGS: UDP-N-acetylmuramoyl-L-alanyl-D-glutamate synthetase | ATP + D-Glutamate + UDP-N-acetylmuramoyl-L-alanine => ADP + H+ + Phosphate + UDP-N-acetylmuramoyl-L-alanyl-D-glutamate | cytosol | 6.3.2.9 | WP_079226638.1 | -
UAAGDS: UDP-N-acetylmuramoyl-L-alanyl-D-glutamyl-meso-2,6-diaminopimelate synthetase | Meso-2,6-Diaminoheptanedioate + ATP + UDP-N-acetylmuramoyl-L-alanyl-D-glutamate => ADP + H+ + Phosphate + UDP-N-acetylmuramoyl-L-alanyl-D-gamma-glutamyl-meso-2,6-diaminopimelate | cytosol | 6.3.2.13 | WP_416171805.1 | -
GALUi: UTP-glucose-1-phosphate uridylyltransferase (irreversible) | D-Glucose 1-phosphate + H+ + UTP => Diphosphate + UDPglucose | cytosol | 2.7.7.64, 2.7.7.9 | WP_012273146.1 | -
GF6PTA: Glutamine-fructose-6-phosphate transaminase | D-Fructose 6-phosphate + L-Glutamine => D-Glucosamine 6-phosphate + L-Glutamate | cytosol | 2.6.1.16 | WP_079228725.1 or WP_079230270.1 | -
PGAMT: Phosphoglucosamine mutase | D-Glucosamine 1-phosphate <=> D-Glucosamine 6-phosphate | cytosol | 5.4.2.10 | WP_079226474.1 | -
GLUR: Glutamate racemase | D-Glutamate <=> L-Glutamate | cytosol | 5.1.1.3 | WP_079229746.1 | -
MAN1PT2: Mannose-1-phosphate guanylyltransferase (GDP) | GDP + H+ + D-Mannose 1-phosphate => GDP-D-mannose + Phosphate | cytosol | 2.7.7.22 | WP_079226323.1 or WP_079226596.1 or WP_079227141.1 | -
MI1PP: Myo-inositol 1-phosphatase | H2O + 1D-myo-Inositol 1-phosphate => Myo-Inositol + Phosphate | cytosol | 3.1.3.25 | WP_016393981.1 or WP_079228019.1 | -
UDCPDP: Undecaprenyl-diphosphatase | H2O + Undecaprenyl diphosphate => H+ + Phosphate + Undecaprenyl phosphate | cytosol | - | WP_079227175.1 or WP_079228320.1 | -